One subsystem of Gut microbiome atlas model msp_0360, a genome-scale metabolic model of [Clostridium] asparagiforme == lavalense (metagenomic species pangenome msp_0360): 155 reactions.
The model file names no subsystems; reactions are grouped by the subsystem or pathway that their identifiers have in BiGG, VMH, KEGG or MetaCyc, so a group may be only a fragment of its pathway.

1. t_Cl
   Cl- [boundary] ⇌ Cl- [cytosol]

2. t_Sulfate
   Sulfate [boundary] ⇌ Sulfate [cytosol]

3. t_Cu2+
   Cu2+ [boundary] ⇌ Cu2+ [cytosol]

4. t_Mg
   Mg [boundary] ⇌ Mg [cytosol]

5. t_Ca2+
   Ca2+ [boundary] ⇌ Ca2+ [cytosol]

6. t_NH3
   NH3 [boundary] ⇌ NH3 [cytosol]

7. t_H2O
   H2O [boundary] ⇌ H2O [cytosol]

8. t_Biomass
   Biomass [boundary] ⇌ Biomass [cytosol]

9. t_Butyrate
   Butyrate [boundary] ⇌ Butyrate [cytosol]

10. t_Ethanol
   Ethanol [boundary] ⇌ Ethanol [cytosol]

11. t_Formate
   Formate [boundary] ⇌ Formate [cytosol]

12. t_H2
   H2 [boundary] ⇌ H2 [cytosol]

13. t_L-Lactate
   L-Lactate [boundary] ⇌ L-Lactate [cytosol]

14. t_Nitrite
   Nitrite [boundary] ⇌ Nitrite [cytosol]

15. t_Phosphate
   Phosphate [boundary] ⇌ Phosphate [cytosol]

16. t_Propionate
   Propionate [boundary] ⇌ Propionate [cytosol]

17. t_O2
   O2 [boundary] ⇌ O2 [cytosol]

18. t_D-Glucose
   D-Glucose [boundary] ⇌ D-Glucose [cytosol]

19. t_CO2
   CO2 [boundary] ⇌ CO2 [cytosol]

20. t_Acetate
   Acetate [boundary] ⇌ Acetate [cytosol]

21. t_Succinate
   Succinate [boundary] ⇌ Succinate [cytosol]

22. t_H2S
   H2S [boundary] ⇌ H2S [cytosol]

23. t_Fe2
   Fe2+ [boundary] ⇌ Fe2+ [cytosol]

24. t_fe3
   fe3 [boundary] ⇌ fe3 [cytosol]

25. t_Acetaldehyde
   Acetaldehyde [boundary] ⇌ Acetaldehyde [cytosol]

26. t_Adenosine
   Adenosine [boundary] ⇌ Adenosine [cytosol]

27. t_Allantoin
   Allantoin [boundary] ⇌ Allantoin [cytosol]

28. t_AMP
   AMP [boundary] ⇌ AMP [cytosol]

29. t_Amylotriose
   Amylotriose [boundary] ⇌ Amylotriose [cytosol]

30. t_Choline
   Choline [boundary] ⇌ Choline [cytosol]

31. t_Cytidine
   Cytidine [boundary] ⇌ Cytidine [cytosol]

32. t_Cytosine
   Cytosine [boundary] ⇌ Cytosine [cytosol]

33. t_DAlanine
   D-Alanine [boundary] ⇌ D-Alanine [cytosol]

34. t_Deoxyadenosine
   Deoxyadenosine [boundary] ⇌ Deoxyadenosine [cytosol]

35. t_Deoxyguanosine
   Deoxyguanosine [boundary] ⇌ Deoxyguanosine [cytosol]

36. t_Deoxyinosine
   Deoxyinosine [boundary] ⇌ Deoxyinosine [cytosol]

37. t_Deoxyuridine
   Deoxyuridine [boundary] ⇌ Deoxyuridine [cytosol]

38. t_DRibose
   D-Ribose [boundary] ⇌ D-Ribose [cytosol]

39. t_DSerine
   D-Serine [boundary] ⇌ D-Serine [cytosol]

40. t_Glycerol
   Glycerol [boundary] ⇌ Glycerol [cytosol]

41. t_GSH
   GSH [boundary] ⇌ GSH [cytosol]

42. t_Guanine
   Guanine [boundary] ⇌ Guanine [cytosol]

43. t_H2S2O3
   H2S2O3 [boundary] ⇌ H2S2O3 [cytosol]

44. t_Heme
   Heme [boundary] ⇌ Heme [cytosol]

45. t_Homocysteine
   Homocysteine [boundary] ⇌ Homocysteine [cytosol]

46. t_HYXN
   HYXN [boundary] ⇌ HYXN [cytosol]

47. t_Inosine
   Inosine [boundary] ⇌ Inosine [cytosol]

48. t_LACT
   LACT [boundary] ⇌ LACT [cytosol]

49. t_LAlanine
   L-Alanine [boundary] ⇌ L-Alanine [cytosol]

50. t_LArabinose
   L-Arabinose [boundary] ⇌ L-Arabinose [cytosol]

51. t_LArginine
   L-Arginine [boundary] ⇌ L-Arginine [cytosol]

52. t_LAsparagine
   L-Asparagine [boundary] ⇌ L-Asparagine [cytosol]

53. t_LAspartate
   L-Aspartate [boundary] ⇌ L-Aspartate [cytosol]

54. t_LCysteine
   L-Cysteine [boundary] ⇌ L-Cysteine [cytosol]

55. t_LGlutamate
   L-Glutamate [boundary] ⇌ L-Glutamate [cytosol]

56. t_LGlutamine
   L-Glutamine [boundary] ⇌ L-Glutamine [cytosol]

57. t_LHistidine
   L-Histidine [boundary] ⇌ L-Histidine [cytosol]

58. t_LInositol
   L-Inositol [boundary] ⇌ L-Inositol [cytosol]

59. t_LIsoleucine
   L-Isoleucine [boundary] ⇌ L-Isoleucine [cytosol]

60. t_LLeucine
   L-Leucine [boundary] ⇌ L-Leucine [cytosol]

61. t_LLysine
   L-Lysine [boundary] ⇌ L-Lysine [cytosol]

62. t_LMethionine
   L-Methionine [boundary] ⇌ L-Methionine [cytosol]

63. t_LPhenylalanine
   L-Phenylalanine [boundary] ⇌ L-Phenylalanine [cytosol]

64. t_LThreonine
   L-Threonine [boundary] ⇌ L-Threonine [cytosol]

65. t_LTryptophan
   L-Tryptophan [boundary] ⇌ L-Tryptophan [cytosol]

66. t_LTyrosine
   L-Tyrosine [boundary] ⇌ L-Tyrosine [cytosol]

67. t_LValine
   L-Valine [boundary] ⇌ L-Valine [cytosol]

68. t_Maltose
   Maltose [boundary] ⇌ Maltose [cytosol]

69. t_Niacin
   Niacin [boundary] ⇌ Niacin [cytosol]

70. t_Ornithine
   Ornithine [boundary] ⇌ Ornithine [cytosol]

71. t_PPi
   PPi [boundary] ⇌ PPi [cytosol]

72. t_Pyridoxol
   Pyridoxol [boundary] ⇌ Pyridoxol [cytosol]

73. t_XAN
   XAN [boundary] ⇌ XAN [cytosol]

74. t_(R)3Hydroxybutanoate
   (R)-3-Hydroxybutanoate [boundary] ⇌ (R)-3-Hydroxybutanoate [cytosol]

75. t_5Deoxyadenosine
   5'-Deoxyadenosine [boundary] ⇌ 5'-Deoxyadenosine [cytosol]

76. t_Acetoacetate
   Acetoacetate [boundary] ⇌ Acetoacetate [cytosol]

77. t_BET
   BET [boundary] ⇌ BET [cytosol]

78. t_Calomide
   Calomide [boundary] ⇌ Calomide [cytosol]

79. t_Cbl
   Cbl [boundary] ⇌ Cbl [cytosol]

80. t_Citrate
   Citrate [boundary] ⇌ Citrate [cytosol]

81. t_CysGly
   Cys-Gly [boundary] ⇌ Cys-Gly [cytosol]

82. t_Dulcose
   Dulcose [boundary] ⇌ Dulcose [cytosol]

83. t_Glycine
   Glycine [boundary] ⇌ Glycine [cytosol]

84. t_Glycolaldehyde
   Glycolaldehyde [boundary] ⇌ Glycolaldehyde [cytosol]

85. t_LProline
   L-Proline [boundary] ⇌ L-Proline [cytosol]

86. t_Maltohexaose
   Maltohexaose [boundary] ⇌ Maltohexaose [cytosol]

87. t_Methanol
   Methanol [boundary] ⇌ Methanol [cytosol]

88. t_NAcetylDglucosamine
   N-Acetyl-D-glucosamine [boundary] ⇌ N-Acetyl-D-glucosamine [cytosol]

89. t_PM
   PM [boundary] ⇌ PM [cytosol]

90. t_Putrescine
   Putrescine [boundary] ⇌ Putrescine [cytosol]

91. t_Pyridoxal
   Pyridoxal [boundary] ⇌ Pyridoxal [cytosol]

92. t_Riboflavin
   Riboflavin [boundary] ⇌ Riboflavin [cytosol]

93. t_Salicin
   Salicin [boundary] ⇌ Salicin [cytosol]

94. t_Sorbitol
   Sorbitol [boundary] ⇌ Sorbitol [cytosol]

95. t_Spermidine
   Spermidine [boundary] ⇌ Spermidine [cytosol]

96. t_Sucrose
   Sucrose [boundary] ⇌ Sucrose [cytosol]

97. t_Thiamin
   Thiamin [boundary] ⇌ Thiamin [cytosol]

98. t_Thyminose
   Thyminose [boundary] ⇌ Thyminose [cytosol]

99. t_TRHL
   TRHL [boundary] ⇌ TRHL [cytosol]

100. t_Uracil
   Uracil [boundary] ⇌ Uracil [cytosol]

101. t_Uridine
   Uridine [boundary] ⇌ Uridine [cytosol]

102. t_Ursin
   Ursin [boundary] ⇌ Ursin [cytosol]

103. t_Mn2+
   Mn2+ [boundary] ⇌ Mn2+ [cytosol]

104. t_Formaldehyde
   Formaldehyde [boundary] ⇌ Formaldehyde [cytosol]

105. t_Fumarate
   Fumarate [boundary] ⇌ Fumarate [cytosol]

106. t_Adenine
   Adenine [boundary] ⇌ Adenine [cytosol]

107. t_Nicotinamide
   Nicotinamide [boundary] ⇌ Nicotinamide [cytosol]

108. t_4-Hydroxybenzoate
   4-Hydroxybenzoate [boundary] ⇌ 4-Hydroxybenzoate [cytosol]

109. t_Co2+
   Co2+ [boundary] ⇌ Co2+ [cytosol]

110. t_D-Glutamate
   D-Glutamate [boundary] ⇌ D-Glutamate [cytosol]

111. t_Nitrate
   Nitrate [boundary] ⇌ Nitrate [cytosol]

112. t_Chorismate
   Chorismate [boundary] ⇌ Chorismate [cytosol]

113. t_Folate
   Folate [boundary] ⇌ Folate [cytosol]

114. t_Siroheme
   Siroheme [boundary] ⇌ Siroheme [cytosol]

115. t_Menaquinone 7
   Menaquinone 7 [boundary] ⇌ Menaquinone 7 [cytosol]

116. NADH dehydrogenase (menaquinone-7 & 4 protons), EC 1.6.5.3
   NADH [cytosol] + 5 H+ [cytosol] + Menaquinone 7 [cytosol] → NAD [cytosol] + mql7 [cytosol] + 4 H+ [extracellularC]

117. NADH dehydrogenase (Menaquinone 7 & 2 protons)
   NADH [cytosol] + 3 H+ [cytosol] + Menaquinone 7 [cytosol] → NAD [cytosol] + mql7 [cytosol] + 2 H+ [extracellularC]

118. t_2-Demethylmenaquinone 8
   2-Demethylmenaquinone 8 [boundary] ⇌ 2-Demethylmenaquinone 8 [cytosol]

119. NADH dehydrogenase (demethylmenaquinone-8 & 3 protons) (periplasm), EC 1.6.5.3
   NADH [cytosol] + 2-Demethylmenaquinone 8 [cytosol] + H+ [extracellularC] → NAD [cytosol] + 2-Demethylmenaquinol 8 [cytosol]

120. NADH dehydrogenase (demethylmenaquinone-8 & 2.8 protons), EC 1.6.5.3
   NADH [cytosol] + 3.8 H+ [cytosol] + 2-Demethylmenaquinone 8 [cytosol] → NAD [cytosol] + 2-Demethylmenaquinol 8 [cytosol] + 2.8 H+ [extracellularC]

121. t_Menaquinone 8
   Menaquinone 8 [boundary] ⇌ Menaquinone 8 [cytosol]

122. NADH dehydrogenase (menaquinone-8 & 3 protons) (periplasm), EC 1.6.5.3
   NADH [cytosol] + 4 H+ [cytosol] + Menaquinone 8 [cytosol] → NAD [cytosol] + Menaquinol 8 [cytosol] + 3 H+ [extracellularC]

123. NADH dehydrogenase (menaquinone-8 & 2 protons), EC 1.6.5.3
   NADH [cytosol] + 3 H+ [cytosol] + Menaquinone 8 [cytosol] → NAD [cytosol] + Menaquinol 8 [cytosol] + 2 H+ [extracellularC]

124. t_Ubiquinone-8
   Ubiquinone-8 [boundary] ⇌ Ubiquinone-8 [cytosol]

125. t_2-Oxobutyrate
   2-Oxobutyrate [boundary] ⇌ 2-Oxobutyrate [cytosol]

126. t_3MOP
   3MOP [boundary] ⇌ 3MOP [cytosol]

127. t_Neu5Ac
   Neu5Ac [boundary] ⇌ Neu5Ac [cytosol]

128. t_Glycerol-3-phosphate
   Glycerol-3-phosphate [boundary] ⇌ Glycerol-3-phosphate [cytosol]

129. t_H+
   H+ [boundary] ⇌ H+ [cytosol]

130. t_indol
   indol [boundary] ⇌ indol [cytosol]

131. t_Nicotinamide ribonucleotide
   Nicotinamide ribonucleotide [boundary] ⇌ Nicotinamide ribonucleotide [cytosol]

132. t_PAN
   PAN [boundary] ⇌ PAN [cytosol]

133. t_Pyridoxal phosphate
   Pyridoxal phosphate [boundary] ⇌ Pyridoxal phosphate [cytosol]

134. t_Zn2+
   Zn2+ [boundary] ⇌ Zn2+ [cytosol]

135. t_1,2-Diacyl-sn-glycerol dioctadecanoyl
   1,2-Diacyl-sn-glycerol dioctadecanoyl [boundary] ⇌ 1,2-Diacyl-sn-glycerol dioctadecanoyl [cytosol]

136. t_meso-2,6-Diaminopimelate
   meso-2,6-Diaminopimelate [boundary] ⇌ meso-2,6-Diaminopimelate [cytosol]

137. t_L-Serine
   L-Serine [boundary] ⇌ L-Serine [cytosol]

138. t_D-Fructose
   D-Fructose [boundary] ⇌ D-Fructose [cytosol]

139. t_D-Mannose
   D-Mannose [boundary] ⇌ D-Mannose [cytosol]

140. t_Oxalate
   Oxalate [boundary] ⇌ Oxalate [cytosol]

141. t_beta D-Galactose
   beta D-Galactose [boundary] ⇌ beta D-Galactose [cytosol]

142. t_L-Fucose
   L-Fucose [boundary] ⇌ L-Fucose [cytosol]

143. t_Starch
   Starch [boundary] ⇌ Starch [cytosol]

144. t_octanoate
   octanoate [boundary] ⇌ octanoate [cytosol]

145. t_Melibiose
   Melibiose [boundary] ⇌ Melibiose [cytosol]

146. t_Amylose
   Amylose [boundary] ⇌ Amylose [cytosol]

147. t_Raffinose_Melitose
   Melitose [boundary] ⇌ Melitose [cytosol]

148. t_Isovaleric_acid
   Isovaleric acid [boundary] ⇌ Isovaleric acid [cytosol]

149. t_H2O2
   H2O2 [boundary] ⇌ H2O2 [cytosol]

150. NADH dehydrogenase (ubiquinone-8 & 3 protons) (periplasm), EC 1.6.5.3
   NADH [cytosol] + 4 H+ [cytosol] + Ubiquinone-8 [cytosol] → NAD [cytosol] + Ubiquinol-8 [cytosol] + 3 H+ [extracellularC]

151. NADH:ubiquinone oxidoreductase, EC 1.6.5.3, 1.6.99.3
   QH2 [cytosol] → Q [cytosol] + 2 H+ [extracellularC]

152. NADH dehydrogenase (ubiquinone-8 & 4 protons), EC 1.6.5.3
   NADH [cytosol] + 5 H+ [cytosol] + Ubiquinone-8 [cytosol] → NAD [cytosol] + Ubiquinol-8 [cytosol] + 4 H+ [extracellularC]

153. NADH dehydrogenase (methylmenaquinone-7 & 4 protons), EC 1.6.5.3
   NADH [cytosol] + 5 H+ [cytosol] + methylmenaquinone 7 [cytosol] → NAD [cytosol] + methymenaquinol 7 [cytosol] + 4 H+ [extracellularC]

154. NADH dehydrogenase (ubiquinone-8 & 3.5 protons), EC 1.6.5.3
   NADH [cytosol] + 4.5 H+ [cytosol] + Ubiquinone-8 [cytosol] → NAD [cytosol] + Ubiquinol-8 [cytosol] + 3.5 H+ [extracellularC]

155. t_Sulfite
   Sulfite [boundary] ⇌ Sulfite [cytosol]

Subsystem: Transport